Toluene degradation in Neisseria gonorrhoeae NG-k51.05
Subsystem of 1247414.3 (emmamglass/PATHGENN), a genome-scale metabolic model of Neisseria gonorrhoeae NG-k51.05. It holds 4 reactions and 3 genes.
The model file names no subsystems; reactions are grouped by the subsystem or pathway that their identifiers have in BiGG, VMH, KEGG or MetaCyc, so a group may be only a fragment of its pathway.
Identifiers like xba:C7S18_18470 are KEGG genes, often of other species, which seem to stand in for this genome's matching genes.

reaction | equation | compartment | EC | gene rule | PMID
Dienelactone Hydrolase | 2-Chloro-5-methyl-cis-dienelactone + H2O <=> 2-Chloro-5-methylmaleylacetate + H+ | cytosol | 3.1.1.45 | xba:C7S18_18470 or pkd:F8A10_09165 | -
Dienelactone Hydrolase | 3-Chloro-2-methylmaleylacetate + H+ => 3-Chloro-2-methyldienelactone + H2O | cytosol | 3.1.1.45 | xba:C7S18_18470 or pkd:F8A10_09165 | -
Toluene,NADPH:oxogen oxidoreductase (2-hydroxylating) | Toluol + NADPH + O2 + H+ => o-Cresol + H2O + NADP | cytosol | 1.14.13.7 | aql:BXU06_12775 | -
o-Cresol,NADPH:oxogen oxidoreductase (2-hydroxylating) | NADPH + O2 + H+ + o-Cresol => 3-Methylcatechol + H2O + NADP | cytosol | 1.14.13.7 | aql:BXU06_12775 | -

Genes: xba:C7S18_18470, pkd:F8A10_09165, aql:BXU06_12775